Cardiolipin Biosynthesis CL(a-13:0/i-15:0/i-12:0/a-13:0) (SMP0046331, PW047237)

Organism: Homo sapiens
Category: Disease

Summary
Cardiolipin (CL) is an important component of the inner mitochondrial membrane where it constitutes about 20% of the total lipid composition. It is essential for the optimal function of numerous enzymes that are involved in mitochondrial energy metabolism. (Wikipedia) Cardiolipin biosynthesis occurs mainly in the mitochondria, but there also exists an alternative synthesis route for CDP-diacylglycerol that takes place in the endoplasmic reticulum. This second route may supplement this pathway. All membrane-localized enzymes are coloured dark green in the image. First, dihydroxyacetone phosphate (or glycerone phosphate) from glycolysis is used by the cytosolic enzyme glycerol-3-phosphate dehydrogenase [NAD(+)] to synthesize sn-glycerol 3-phosphate. Second, the mitochondrial outer membrane enzyme glycerol-3-phosphate acyltransferase esterifies an acyl-group to the sn-1 position of sn-glycerol 3-phosphate to form 1-acyl-sn-glycerol 3-phosphate (lysophosphatidic acid or LPA). Third, the enzyme 1-acyl-sn-glycerol-3-phosphate acyltransferase converts LPA into phosphatidic acid (PA or 1,2-diacyl-sn-glycerol 3-phosphate) by esterifying an acyl-group to the sn-2 position of the glycerol backbone. PA is then transferred to the inner mitochondrial membrane to continue cardiolipin synthesis. Fourth, magnesium-dependent phosphatidate cytidylyltransferase catalyzes the conversion of PA into CDP-diacylglycerol. Fifth, CDP-diacylglycerol--glycerol-3-phosphate 3-phosphatidyltransferase synthesizes phosphatidylglycerophosphate (PGP). Sixth, phosphatidylglycerophosphatase and protein-tyrosine phosphatase dephosphorylates PGP to form phosphatidylglycerol (PG). Last, cardiolipin synthase catalyzes the synthesis of cardiolipin by transferring a phosphatidyl group from a second CDP-diacylglycerol to PG. It requires a divalent metal cation cofactor. Newly synthesized cardiolipins undergo remodeling, a process carried out by the enzyme tafazzin. A mutated tafazzin gene disrupts this post-synthetic remodeling and causes Barth syndrome (BTHS), an X-linked human disease (PMID: 16973164). BTHS patients seem to lack acyl specificity and consequently, many potential cardiolipin species can exist (PMID: 16226238).

Reactions and transport
1. NADH + Dihydroxyacetone phosphate + Hydrogen Ion => NAD + Glycerol 3-phosphate; catalysed by Glycerol-3-phosphate dehydrogenase [NAD(+)], cytoplasmic (GPD1)
2. Anteisotridecanoyl-CoA + Glycerol 3-phosphate => Coenzyme A + LPA(a-13:0/0:0); catalysed by Glycerol-3-phosphate acyltransferase 1, mitochondrial (GPAM)
3. Isopentadecanoyl-CoA + LPA(a-13:0/0:0) => Coenzyme A + PA(a-13:0/i-15:0); catalysed by 1-acyl-sn-glycerol-3-phosphate acyltransferase epsilon (AGPAT5)
4. Cytidine triphosphate + PA(a-13:0/i-15:0) => CDP-DG(a-13:0/i-15:0) + Pyrophosphate; catalysed by Phosphatidate cytidylyltransferase 2 (CDS2); EC 2.7.7.41
5. CDP-DG(a-13:0/i-15:0) + Glycerol 3-phosphate => Cytidine monophosphate + PGP(a-13:0/i-15:0); catalysed by CDP-diacylglycerol--glycerol-3-phosphate 3-phosphatidyltransferase, mitochondrial (PGS1); EC 2.7.8.5
6. Water + PGP(a-13:0/i-15:0) => PG(a-13:0/i-15:0) + Phosphate; catalysed by Phosphatidylglycerophosphatase and protein-tyrosine phosphatase 1 (PTPMT1)
7. CDP-DG(i-12:0/a-13:0) + PG(a-13:0/i-15:0) => Cytidine monophosphate + CL(a-13:0/i-15:0/i-12:0/a-13:0); catalysed by Cardiolipin synthase (CRLS1)

Linked pathways
Glycolysis via Dihydroxyacetone phosphate

Proteins
Phosphatidate cytidylyltransferase 2 (CDS2, O95674); Cardiolipin synthase (CRLS1, Q9UJA2); CDP-diacylglycerol--glycerol-3-phosphate 3-phosphatidyltransferase, mitochondrial (PGS1, Q32NB8); Glycerol-3-phosphate acyltransferase 1, mitochondrial (GPAM, Q9HCL2); Glycerol-3-phosphate dehydrogenase [NAD(+)], cytoplasmic (GPD1, P21695); Phosphatidylglycerophosphatase and protein-tyrosine phosphatase 1 (PTPMT1, Q8WUK0); 1-acyl-sn-glycerol-3-phosphate acyltransferase epsilon (AGPAT5, Q9NUQ2)

Metabolites
Anteisotridecanoyl-CoA; CDP-DG(a-13:0/i-15:0); CDP-DG(i-12:0/a-13:0); CL(a-13:0/i-15:0/i-12:0/a-13:0); Coenzyme A; Cytidine monophosphate; Cytidine triphosphate; Dihydroxyacetone phosphate; Glycerol 3-phosphate; Hydrogen Ion; Isopentadecanoyl-CoA; LPA(a-13:0/0:0); NAD; NADH; PA(a-13:0/i-15:0); PG(a-13:0/i-15:0); PGP(a-13:0/i-15:0); Phosphate; Pyrophosphate; Water

References
PMID 16678169, PMID 21173190, PMID 22409430, PMID 18238778, PMID 16460752, PMID 24549054, PMID 7772607, PMID 14702039, PMID 17974005